One subsystem of GCA_003315195.1 (dienerlab/2026_strain_course), a genome-scale metabolic model of an organism or community that the file does not name: 17 reactions and 2 genes.

- ATP + 2'-Deoxy-5-hydroxymethylcytidine-5'-diphosphate <=> ADP + 2'-Deoxy-5-hydroxymethylcytidine-5'-triphosphate in the cytosol. ATP:2'-deoxy-5-hydroxymethylcytidine-5'-diphosphate phosphotransferase (EC 2.7.4.6), encoded by QNRV01000004_1_96 or QNRV01000006_1_79. KEGG R00139; MetaNetX MNXR106405.
- ATP + UDP <=> ADP + UTP in the cytosol. ATP:UDP phosphotransferase (EC 2.7.4.6), encoded by QNRV01000004_1_96 or QNRV01000006_1_79. KEGG R00156; MetaNetX MNXR101935.
- ATP + GDP <=> ADP + GTP in the cytosol. ATP:GDP phosphotransferase (EC 2.7.4.6), encoded by QNRV01000004_1_96 or QNRV01000006_1_79. KEGG R00330; MetaNetX MNXR96119.
- ATP + NDP <=> ADP + NTP in the cytosol. ATP:nucleoside-diphosphate phosphotransferase (EC 2.7.4.6), encoded by QNRV01000004_1_96 or QNRV01000006_1_79. KEGG R00331; MetaNetX MNXR106478.
- ATP + CDP <=> ADP + CTP in the cytosol. ATP:CDP phosphotransferase (EC 2.7.4.6), encoded by QNRV01000004_1_96 or QNRV01000006_1_79. KEGG R00570; MetaNetX MNXR101936.
- ATP + IDP <=> ADP + ITP in the cytosol. ATP:IDP phosphotransferase (EC 2.7.4.6), encoded by QNRV01000004_1_96 or QNRV01000006_1_79. KEGG R00722; MetaNetX MNXR101941.
- ATP + dTDP <=> ADP + TTP in the cytosol. ATP:dTDP phosphotransferase (EC 2.7.4.6), encoded by QNRV01000004_1_96 or QNRV01000006_1_79. KEGG R02093; MetaNetX MNXR101937.
- ATP + dIDP <=> ADP + dITP in the cytosol. ATP:dIDP phosphotransferase (EC 2.7.4.6), encoded by QNRV01000004_1_96 or QNRV01000006_1_79. KEGG R03530; MetaNetX MNXR101934.
- ATP + dADP <=> ADP + dATP in the cytosol. ATP:dADP phosphotransferase (EC 2.7.4.6), encoded by QNRV01000004_1_96 or QNRV01000006_1_79. KEGG R01137; MetaNetX MNXR101940.
- ATP + dGDP <=> ADP + dGTP in the cytosol. ATP:dGDP phosphotransferase (EC 2.7.4.6), encoded by QNRV01000004_1_96 or QNRV01000006_1_79. KEGG R01857; MetaNetX MNXR96118.
- ATP + dCDP <=> ADP + dCTP in the cytosol. ATP:dCDP phosphotransferase (EC 2.7.4.6), encoded by QNRV01000004_1_96 or QNRV01000006_1_79. KEGG R02326; MetaNetX MNXR101939.
- ATP + dUDP <=> ADP + dUTP in the cytosol. ATP:dUDP phosphotransferase (EC 2.7.4.6), encoded by QNRV01000004_1_96 or QNRV01000006_1_79. KEGG R02331; MetaNetX MNXR101938.
- ADP + trdrd => H2O + dADP + trdox in the cytosol. 2'-Deoxyadenosine 5'-diphosphate:oxidized-thioredoxin 2'-oxidoreductase (EC 1.17.4.1), no gene assigned. KEGG R02017; MetaNetX MNXR104060.
- H2O + trdox + 2'-Deoxyribonucleoside diphosphate <=> trdrd + Ribonucleoside diphosphate in the cytosol. 2'-Deoxyribonucleoside diphosphate:oxidized-thioredoxin 2'-oxidoreductase (EC 1.17.4.1), no gene assigned. KEGG R04294; MetaNetX MNXR108790.
- GDP + trdrd => H2O + dGDP + trdox in the cytosol. 2'-Deoxyguanosine 5'-diphosphate:oxidized-thioredoxin 2'-oxidoreductase (EC 1.17.4.1), no gene assigned. KEGG R02019; MetaNetX MNXR104062.
- UDP + trdrd => H2O + dUDP + trdox in the cytosol. 2'-Deoxyuridine 5'-diphosphate:oxidized-thioredoxin 2'-oxidoreductase (EC 1.17.4.1), no gene assigned. KEGG R02018; MetaNetX MNXR104066.
- CDP + trdrd => H2O + dCDP + trdox in the cytosol. 2'-Deoxycytidine diphosphate:oxidized-thioredoxin 2'-oxidoreductase (EC 1.17.4.1), no gene assigned. KEGG R02024; MetaNetX MNXR104064.

Subsystem: adenosine deoxyribonucleotides de novo biosynthesis